Reactions with no subsystem in Alteromonas macleodii (part 1 of 3)
Subsystem of MIT1002_MajorityRule_SEED_model (C-CoMP-STC/GEM-mit1002), a genome-scale metabolic model of Alteromonas macleodii. It holds 390 reactions and 321 genes.

1. quinone reductase, EC 1.6.5.2, 1.6.99.6
   NADPH + H+ + Ubiquinone-8 => NADP + Ubiquinol-8  (cytosol_0)
   Genes: MIT1002_01564

2. citrate hydroxymutase, EC 4.2.1.3
   Citrate => Isocitrate  (cytosol_0)
   Genes: MIT1002_00768 or MIT1002_00774 or MIT1002_00380

3. succinate dehyrdogenase
   FADH2 + Ubiquinone-8 => FAD + H+ + Ubiquinol-8  (cytosol_0)
   Genes: MIT1002_01945 or MIT1002_01944

4. D glucose 6 phosphate aldose ketose isomerase, EC 5.3.1.9
   D-glucose-6-phosphate <=> D-fructose-6-phosphate  (cytosol_0)
   Genes: MIT1002_03081

5. Dihydrolipoamide:NAD+ oxidoreductase, EC 1.8.1.4
   NAD + Dihydrolipoamide <=> NADH + H+ + Lipoamide  (cytosol_0)
   Genes: MIT1002_03001

6. protein dithiol NADP plus oxidoreductase, EC 1.8.1.8
   NADP + Protein dithiol <=> NADPH + H+ + Protein disulfide  (cytosol_0)
   Genes: MIT1002_03939

7. acyl-[acyl-carrier-protein]:NAD+ oxidoreductase, EC 1.3.1.9
   NAD + Acyl-[acyl-carrier protein] <=> NADH + H+ + trans-2,3-Dehydroacyl-[acyl-carrier protein]  (cytosol_0)
   Genes: MIT1002_03489

8. N-Acyl-L-aspartate amidohydrolase, EC 3.5.1.15
   H2O + N-Acyl-L-aspartate <=> L-Aspartate + Carboxylic acid  (cytosol_0)
   Genes: MIT1002_03015

9. aminopeptidase, EC 3.4.13.18
   H2O + gly-asp-L <=> Glycine + L-Aspartate  (cytosol_0)
   Genes: MIT1002_01002

10. Gly-Phe aminopeptidase, EC 3.4.11.2
   H2O + Gly-Phe <=> Glycine + L-Phenylalanine  (cytosol_0)
   Genes: MIT1002_01002 or MIT1002_02454

11. aminopeptidase, EC 3.4.13.18
   H2O + L-alanylglycine <=> Glycine + L-Alanine  (cytosol_0)
   Genes: MIT1002_01002

12. Gly-Try aminopeptidase, EC 3.4.11.2
   H2O + Gly-Tyr <=> Glycine + L-Tyrosine  (cytosol_0)
   Genes: MIT1002_02454 or MIT1002_01002

13. aminopeptidase, EC 3.4.13.18
   H2O + Gly-Gln <=> Glycine + L-Glutamine  (cytosol_0)
   Genes: MIT1002_01002

14. Gly-Cys aminopeptidase, EC 3.4.11.2
   H2O + Gly-Cys <=> Glycine + L-Cysteine  (cytosol_0)
   Genes: MIT1002_02454 or MIT1002_01002

15. methionyl aminopeptidase
   H2O + gly-glu-L <=> L-Glutamate + Glycine  (cytosol_0)
   Genes: MIT1002_01002

16. methionyl aminopeptidase
   H2O + ala-L-glu-L <=> L-Glutamate + L-Alanine  (cytosol_0)
   Genes: MIT1002_01002

17. 4-Hydroxy-L-glutamate:2-oxoglutarate aminotransferase, EC 2.6.1.23
   2-Oxoglutarate + 4-Hydroxy-L-glutamate <=> L-Glutamate + 4-Hydroxy-2-oxoglutarate  (cytosol_0)
   Genes: MIT1002_02156

18. GramNegativeBiomass auto biomass
   0.0761465 L-Cysteine + 0.00280616 Ca2+ + 0.127801 L-Methionine + 0.0250106 Bactoprenyl diphosphate + 0.00280616 FMN + 0.0250106 Peptidoglycan polymer (n subunits) + 0.0311453 Stearoylcardiolipin (B. subtilis) + 0.120677 L-Tyrosine + 0.00280616 Sulfate + 0.00280616 CoA + 0.00280616 Putrescine + 0.00280616 Mn2+ + 0.0142912 dGTP + 0.00280616 UDP-N-acetylglucosamine + 0.00280616 GSH + 0.00280616 Zn2+ + 0.00280616 TPP + 0.00280616 FAD + 0.219088 L-Glutamine + 0.285438 L-Lysine + 0.00280616 Siroheme + 0.00280616 K+ + 0.00280616 NADP + 0.00280616 ACP + 0.184355 L-Proline + 0.50987 Glycine + 0.00280616 fe3 + 0.00280616 5-Methyltetrahydrofolate + 0.0841036 CTP + 0.135407 GTP + 0.200831 L-Asparagine + 0.375389 L-Leucine + 0.00280616 Fe2+ + 0.241799 L-Isoleucine + 0.0311453 phosphatidylethanolamine dioctadecanoyl + 0.0792636 L-Histidine + 0.352233 L-Valine + 0.00280616 Cu2+ + 0.00280616 Tetrahydrofolate + 0.0311453 Phosphatidylglycerol dioctadecanoyl + 0.0142912 dCTP + 0.200831 L-Aspartate + 0.00280616 Spermidine + 0.246697 L-Arginine + 0.00280616 BIOT + 0.179456 L-Serine + 0.00280616 Calomide + 0.0250106 core oligosaccharide lipid A + Protein biosynthesis + 0.00280616 Pyridoxal phosphate + DNA replication + 0.00280616 S-Adenosyl-L-methionine + 0.211073 L-Threonine + 0.00280616 Ubiquinone-8 + 0.0908319 UTP + 0.00280616 Heme + 0.00280616 Menaquinone 8 + 0.00280616 Cl- + 0.00280616 10-Formyltetrahydrofolate + 0.00280616 Riboflavin + RNA transcription + 0.00280616 NAD + 35.5403 H2O + 0.0177519 dATP + 0.00280616 2-Demethylmenaquinone 8 + 0.00280616 Mg + 0.0472019 L-Tryptophan + 0.154519 L-Phenylalanine + 40.1102 ATP + 0.219088 L-Glutamate + 0.427934 L-Alanine + 0.0177519 TTP + 0.00280616 Co2+ => 0.0250106 Peptidoglycan polymer (n-1 subunits) + 0.00280616 apo-ACP + 0.00280616 Dimethylbenzimidazole + 40 H+ + 0.00280616 Cobinamide + Biomass + 39.9972 Phosphate + 0.484604 PPi + 40 ADP  (cytosol_0)

19. Peptidoglycan subunit synthesis
   Undecaprenyl-diphospho-N-acetylmuramoyl--N-acetylglucosamine-L-ala-D-glu-meso-2-6-diaminopimeloyl-D-ala-D-ala + Peptidoglycan polymer (n-1 subunits) <=> Bactoprenyl diphosphate + Peptidoglycan polymer (n subunits)  (cytosol_0)
   Genes: MIT1002_00454 or MIT1002_00409

20. N-Acetylmuramoyl-Ala amidohydrolase, EC 3.5.1.28
   H2O + N-Acetylmuramoyl-Ala <=> L-Alanine + N-Acetyl-D-muramoate  (cytosol_0)
   Genes: MIT1002_03138 or MIT1002_03791 or MIT1002_03006

21. methionyl aminopeptidase
   H2O + ala-L-Thr-L <=> L-Alanine + L-Threonine  (cytosol_0)
   Genes: MIT1002_01002

22. aminopeptidase, EC 3.4.13.18
   H2O + Ala-Gln <=> L-Alanine + L-Glutamine  (cytosol_0)
   Genes: MIT1002_01002

23. N-Acetylmuramoyl-Ala amidohydrolase
   H2O + N-Acetylmuramoyl-Ala <=> L-Alanine + N-Acetylmuramate  (cytosol_0)
   Genes: MIT1002_03138

24. aminopeptidase, EC 3.4.13.18
   H2O + ala-L-asp-L <=> L-Alanine + L-Aspartate  (cytosol_0)
   Genes: MIT1002_01002

25. aminopeptidase, EC 3.4.13.18
   H2O + Ala-His <=> L-Alanine + L-Histidine  (cytosol_0)
   Genes: MIT1002_01002

26. methionyl aminopeptidase
   H2O + H+ + met-L-ala-L <=> L-Alanine + L-Methionine  (cytosol_0)
   Genes: MIT1002_01002

27. Dimethylsulfonioacetate:L-homocysteine S-methyltransferase, EC 2.1.1.3
   Homocysteine + Dimethylsulfonioacetate <=> L-Methionine + H+ + S-Methylthioglycolate  (cytosol_0)
   Genes: MIT1002_03698 or MIT1002_00237

28. L-methionine:thioredoxin-disulfide S-oxidoreductase, EC 1.8.4.11, 1.8.4.13
   H2O + L-Methionine + trdox <=> trdrd + L-Methionine (S)-S-oxide  (cytosol_0)
   Genes: MIT1002_03429 or MIT1002_03071

29. O3 acetyl L serine thiosulfate 2 amino 2 carboxyethyltransferase reducing L cysteine forming, EC 2.5.1.47, 2.5.1.49
   H2S2O3 + O-Acetyl-L-serine + trdrd => Acetate + H+ + Sulfite + L-Cysteine + trdox  (cytosol_0)
   Genes: MIT1002_02266 or MIT1002_01201 or MIT1002_02237

30. phosphoadenylyl-sulfate reductase (glutaredoxin), EC 1.8.4.8
   3-phosphoadenylylsulfate + glutaredoxin (reduced) <=> Adenosine 3-5-bisphosphate + H+ + Sulfite + glutaredoxin (oxidized)  (cytosol_0)
   Genes: MIT1002_00487

31. Adenosine 3 5 bisphosphate 3 phosphohydrolase, EC 3.1.3.7
   H2O + Adenosine 3-5-bisphosphate => Phosphate + AMP  (cytosol_0)
   Genes: MIT1002_01431 or MIT1002_03993 or MIT1002_01272

32. ribonucleoside-diphosphate reductase (UDP) (glutaredoxin)
   UDP + glutaredoxin (reduced) <=> H2O + dUDP + glutaredoxin (oxidized)  (cytosol_0)
   Genes: MIT1002_00487

33. ribonucleoside-diphosphate reductase (GDP) (glutaredoxin)
   GDP + glutaredoxin (reduced) <=> H2O + dGDP + glutaredoxin (oxidized)  (cytosol_0)
   Genes: MIT1002_00487

34. thiazole phosphate synthesis
   ATP + L-Tyrosine + L-Cysteine + 1-deoxy-D-xylulose5-phosphate => H2O + CO2 + PPi + AMP + L-Alanine + 2 H+ + 4-Methyl-5--2-phosphoethyl-thiazole + 4-Hydroxy-benzylalcohol  (cytosol_0)
   Genes: MIT1002_00094

35. peptide L methionine thioredoxin disulfide S oxidoreductase L methionine S S oxide forming, EC 1.8.4.11
   H2O + trdox + Peptide-L-methionine <=> trdrd + Peptide-L-methionine (S)-S-oxide  (cytosol_0)
   Genes: MIT1002_03429 or MIT1002_03071

36. peptide-methionine:thioredoxin-disulfide S-oxidoreductase, EC 1.8.4.12
   H2O + trdox + Peptide-L-methionine <=> trdrd + Peptide-L-methionine (R)-S-oxide  (cytosol_0)
   Genes: MIT1002_02396

37. hydrogen peroxide reductase (thioredoxin), EC 1.11.1.-
   H2O2 + trdrd => 2 H2O + trdox  (cytosol_0)
   Genes: MIT1002_01306 or MIT1002_00529 or MIT1002_02212 or MIT1002_00516

38. aminopeptidase, EC 3.4.13.18
   H2O + Gly-Met <=> Glycine + L-Methionine  (cytosol_0)
   Genes: MIT1002_01002

39. Gly-Leu aminopeptidase, EC 3.4.11.2
   H2O + Gly-Leu <=> Glycine + L-Leucine  (cytosol_0)
   Genes: MIT1002_02454 or MIT1002_01002

40. Glycodeoxycholate amidohydrolase, EC 3.5.1.24
   H2O + Glycodeoxycholate <=> Glycine + Deoxycholate  (cytosol_0)
   Genes: MIT1002_03138

41. methionyl aminopeptidase
   H2O + gly-asn-L <=> Glycine + L-Asparagine  (cytosol_0)
   Genes: MIT1002_01002

42. Taurodeoxycholate amidohydrolase, EC 3.5.1.24
   H2O + Taurodeoxycholate <=> Taurine + Deoxycholate  (cytosol_0)
   Genes: MIT1002_03138

43. L-Histidinol:NAD+ oxidoreductase, EC 1.1.1.23
   H2O + 2 NAD + L-Histidinol <=> 2 NADH + 3 H+ + L-Histidine  (cytosol_0)
   Genes: MIT1002_02633

44. L-Glutamine:D-glutamyl-peptide 5-glutamyltransferase, EC 2.3.2.1
   L-Glutamine + D-Glutamyl-peptide <=> NH3 + 5-L-Glutamyl-D-glutamyl-peptide  (cytosol_0)
   Genes: MIT1002_01530

45. rxn45276_c0, EC 1.1.1.103
   NAD + L-Threonine <=> NADH + CO2 + Aminoacetone  (cytosol_0)
   Genes: MIT1002_01689

46. L phenylalanine tetrahydrobiopterin oxygen oxidoreductase4 hydroxylating, EC 1.14.16.1
   O2 + L-Phenylalanine + Tetrahydrobiopterin => L-Tyrosine + 4a-Hydroxytetrahydrobiopterin  (cytosol_0)
   Genes: MIT1002_01146

47. 4a-hydroxytetrahydrobiopterin hydro-lyase, EC 4.2.1.96
   4a-Hydroxytetrahydrobiopterin <=> H2O + Dihydrobiopterin  (cytosol_0)
   Genes: MIT1002_01763

48. Monocarboxylic acid amide amidohydrolase, EC 3.5.1.4
   H2O + Monocarboxylic acid amide <=> NH3 + Carboxylic acid  (cytosol_0)
   Genes: MIT1002_03954

49. Steryl-ester acylhydrolase, EC 3.1.1.13
   H2O + Steryl ester <=> Carboxylic acid + H+ + Sterol  (cytosol_0)
   Genes: MIT1002_01790 or MIT1002_02921

50. Carboxylic-ester hydrolase, EC 3.1.1.1
   H2O + Carboxylic ester <=> Carboxylic acid + Alcohol + H+  (cytosol_0)
   Genes: MIT1002_00104

51. rxn07056, EC 3.5.1.1, 3.5.1.12, 3.5.1.19
   H2O + Amide <=> NH3 + Carboxylic acid  (cytosol_0)
   Genes: MIT1002_00934 or MIT1002_00652

52. 3-Acylpyruvate acylhydrolase, EC 3.7.1.5
   H2O + 3-Acylpyruvate <=> Pyruvate + Carboxylic acid + H+  (cytosol_0)
   Genes: MIT1002_02096

53. 2-Acetolactate pyruvate-lyase (carboxylating), EC 2.2.1.6
   TPP + ALCTT <=> Pyruvate + 2-Hydroxyethyl-ThPP  (cytosol_0)
   Genes: MIT1002_00504 or MIT1002_03780 or MIT1002_00503

54. Phosphoenolpyruvate:protein-L-histidine N-pros-phosphotransferase, EC 2.7.3.9
   Phosphoenolpyruvate + Protein histidine <=> Pyruvate + Protein N-pros-phosphohistidine  (cytosol_0)
   Genes: MIT1002_00648

55. RS-CH2-CH(NH3+)COO- thiol-lyase (deaminating), EC 4.4.1.13
   H2O + H+ + S-Aryl-L-cysteine <=> NH3 + Pyruvate + RSH  (cytosol_0)
   Genes: MIT1002_02156 or MIT1002_03179

56. thiol-containing-reductant:hydroperoxide oxidoreductase, EC 1.11.1.15
   2 RSH + ROOH <=> H2O + ROH + R-S-S-R  (cytosol_0)
   Genes: MIT1002_02147 or MIT1002_02209 or MIT1002_01241 or MIT1002_01784 or MIT1002_03043 or MIT1002_02948 or MIT1002_00113 or MIT1002_03070

57. thiol-containing-reductant:hydroperoxide oxidoreductase, EC 1.11.1.15
   2 RSH + ROOH <=> H2O + Alcohol + R-S-S-R  (cytosol_0)
   Genes: MIT1002_02209 or MIT1002_01241 or MIT1002_02147 or MIT1002_03070 or MIT1002_00113 or MIT1002_02948 or MIT1002_03043 or MIT1002_00891 or MIT1002_01784

58. (S)-2-Aceto-2-hydroxybutanoate pyruvate-lyase (carboxylating), EC 2.2.1.6
   2-Oxobutyrate + 2-Hydroxyethyl-ThPP <=> TPP + 2-Aceto-2-hydroxybutanoate  (cytosol_0)
   Genes: MIT1002_00504 or MIT1002_03780 or MIT1002_00503

59. N-Acyl-D-aspartate amidohydrolase, EC 3.5.1.83
   H2O + N-Acyl-D-aspartate <=> Carboxylic acid + D-Aspartate  (cytosol_0)
   Genes: MIT1002_01591

60. Biotin synthase, EC 2.8.1.6
   S-Adenosyl-L-methionine + S + Dethiobiotin => L-Methionine + H+ + BIOT + 5'-Deoxyadenosine  (cytosol_0)
   Genes: MIT1002_01379

61. FACOAL160(ISO), EC 6.2.1.3
   ATP + CoA + fa6 => PPi + AMP + fa6coa  (cytosol_0)
   Genes: MIT1002_02540 or MIT1002_02363 or MIT1002_00765 or MIT1002_02539 or MIT1002_03360

62. isohexadecanoyl-1-acylglycerol-3-phosphate O-acyltransferase, EC 2.3.1.51
   fa6coa + 1-isohexadecanoyl-sn-glycerol 3-phosphate => CoA + H+ + 1,2-diisohexadecanoyl-sn-glycerol 3-phosphate  (cytosol_0)
   Genes: MIT1002_03188

63. isohexadecanoyl-phosphatidate cytidylyltransferase, EC 2.7.7.41
   CTP + 1,2-diisohexadecanoyl-sn-glycerol 3-phosphate => PPi + H+ + CDP-1,2-diisohexadecanoylglycerol  (cytosol_0)
   Genes: MIT1002_01009

64. isohexadecanoyl-CDPdiacylglycerol-serine O-phosphatidyltransferase, EC 2.7.8.8
   L-Serine + CDP-1,2-diisohexadecanoylglycerol => CMP + 2 H+ + Diisohexadecanoylphosphatidylserine  (cytosol_0)
   Genes: MIT1002_02668

65. isohexadecanoyl-phosphatidylserine decarboxylase, EC 4.1.1.65
   2 H+ + Diisohexadecanoylphosphatidylserine => CO2 + Diisohexadecanoylphosphatidylethanolamine  (cytosol_0)
   Genes: MIT1002_00494

66. isohexadecanoyl-CDPdiacylglycerol:sn-glycerol-3-phosphate 3-phosphatidyltransferase, EC 2.7.8.5
   Glycerol-3-phosphate + CDP-1,2-diisohexadecanoylglycerol <=> CMP + Diisohexadecanoylphosphatidylglycerophosphate  (cytosol_0)
   Genes: MIT1002_02152

67. isohexadecanoyl-Phosphatidylglycerophosphate phosphohydrolase, EC 3.1.3.27
   H2O + Diisohexadecanoylphosphatidylglycerophosphate => Phosphate + H+ + Diisohexadecanoylphosphatidylglycerol  (cytosol_0)
   Genes: MIT1002_00163 or MIT1002_02694

68. isohexadecanoyl-glycerol-3-phosphate O-acyltransferase, EC 2.3.1.15
   Glycerol-3-phosphate + fa6coa => CoA + 1-isohexadecanoyl-sn-glycerol 3-phosphate  (cytosol_0)
   Genes: MIT1002_04039 or MIT1002_00740

69. isohexadecanoyl-lipoteichoic acid synthesis (n=24), linked, unsubstituted, EC 2.7.8.12
   24 CDPglycerol + Diglucosyl-1,2 diisohexadecanoylglycerol <=> 24 CMP + 24 H+ + Isohexadecanoyllipoteichoic acid (n=24), linked, unsubstituted  (cytosol_0)
   Genes: MIT1002_00031

70. carbamate hydro-lyase, EC 4.2.1.104
   H2O + Cyanate => Carbamate  (cytosol_0)
   Genes: MIT1002_01527

71. DNA replication
   => DNA replication  (cytosol_0)
   Genes: MIT1002_03665 or MIT1002_00153 or MIT1002_02654 or MIT1002_00002 or MIT1002_01433 or MIT1002_01739 or MIT1002_00001 or MIT1002_00004 or MIT1002_00734 or MIT1002_01705 or MIT1002_01922 or MIT1002_01855 or MIT1002_00772 or MIT1002_01018 or MIT1002_02193 or MIT1002_00191 or MIT1002_00773 or MIT1002_01434

72. ATP:guanidinoethyyl-methyl-phosphate phosphotransferase, EC 2.7.3.7
   ATP + Guanidinoethyl methyl phosphate => ADP + H+ + N'-Phosphoguanidinoethyl methyl phosphate  (cytosol_0)
   Genes: MIT1002_00872

73. Lysophospholipase L1 (2-acylglycerophosphoethanolamine, n-C16:1) (periplasm), EC 3.1.1.5
   H2O + 1-Acyl-sn-glycero-3-phosphoethanolamine hexadec-9-enoyl <=> H+ + Glycerophosphoethanolamine + hexadecenoate  (cytosol_0)
   Genes: MIT1002_03042 or MIT1002_01302 or MIT1002_00479

74. Lysophospholipase L2 (2-acylglycerophosphoethanolamine, n-C12:0), EC 3.1.1.5
   H2O + 2-Acyl-sn-glycero-3-phosphoethanolamine dodecanoyl <=> H+ + Glycerophosphoethanolamine + ddca  (cytosol_0)
   Genes: MIT1002_03042 or MIT1002_01302 or MIT1002_00479

75. Lysophospholipase L1 (2-acylglycerophosphoethanolamine, n-C18:1) (periplasm), EC 3.1.1.5
   H2O + L-2-Lysophosphatidylethanolamine <=> H+ + Glycerophosphoethanolamine + octadecenoate  (cytosol_0)
   Genes: MIT1002_00479 or MIT1002_01302 or MIT1002_03042

76. Lysophospholipase L2 (2-acylglycerophosphoethanolamine, n-C16:0), EC 3.1.1.5
   H2O + 2-Acyl-sn-glycero-3-phosphoethanolamine (n-C16:0) <=> H+ + Palmitate + Glycerophosphoethanolamine  (cytosol_0)
   Genes: MIT1002_03042 or MIT1002_00479 or MIT1002_01302

77. Lysophospholipase L1 (2-acylglycerophosphotidate, n-C16:0) (periplasm), EC 3.1.1.5
   H2O + 1-hexadecanoyl-sn-glycerol 3-phosphate <=> 2 H+ + Glycerol-3-phosphate + Palmitate  (cytosol_0)
   Genes: MIT1002_03042 or MIT1002_01302 or MIT1002_00479

78. isopentadecanoyl-CDPdiacylglycerol:sn-glycerol-3-phosphate 3-phosphatidyltransferase, EC 2.7.8.5
   Glycerol-3-phosphate + CDP-1,2-diisopentadecanoylglycerol <=> CMP + Diisopentadecanoylphosphatidylglycerophosphate  (cytosol_0)
   Genes: MIT1002_02152

79. isopentadecanoyl-Phosphatidylglycerophosphate phosphohydrolase, EC 3.1.3.27
   H2O + Diisopentadecanoylphosphatidylglycerophosphate => Phosphate + H+ + Diisopentadecanoylphosphatidylglycerol  (cytosol_0)
   Genes: MIT1002_02694 or MIT1002_00163

80. anteisopentadecanoyl-glycerol-3-phosphate O-acyltransferase, EC 2.3.1.15
   Glycerol-3-phosphate + fa4coa => CoA + 1-anteisopentadecanoyl-sn-glycerol 3-phosphate  (cytosol_0)
   Genes: MIT1002_00740 or MIT1002_04039

81. anteisopentadecanoyl-1-acylglycerol-3-phosphate O-acyltransferase, EC 2.3.1.51
   fa4coa + 1-anteisopentadecanoyl-sn-glycerol 3-phosphate => CoA + H+ + 1,2-dianteisopentadecanoyl-sn-glycerol 3-phosphate  (cytosol_0)
   Genes: MIT1002_03188

82. anteisopentadecanoyl-phosphatidate cytidylyltransferase, EC 2.7.7.41
   CTP + 1,2-dianteisopentadecanoyl-sn-glycerol 3-phosphate => PPi + H+ + CDP-1,2-dianteisopentadecanoylglycerol  (cytosol_0)
   Genes: MIT1002_01009

83. anteisopentadecanoyl-CDPdiacylglycerol-serine O-phosphatidyltransferase, EC 2.7.8.8
   L-Serine + CDP-1,2-dianteisopentadecanoylglycerol => CMP + 2 H+ + Dianteisopentadecanoylphosphatidylserine  (cytosol_0)
   Genes: MIT1002_02668

84. anteisopentadecanoyl-phosphatidylserine decarboxylase, EC 4.1.1.65
   2 H+ + Dianteisopentadecanoylphosphatidylserine => CO2 + Dianteisopentadecanoylphosphatidylethanolamine  (cytosol_0)
   Genes: MIT1002_00494

85. anteisopentadecanoyl-CDPdiacylglycerol:sn-glycerol-3-phosphate 3-phosphatidyltransferase, EC 2.7.8.5
   Glycerol-3-phosphate + CDP-1,2-dianteisopentadecanoylglycerol <=> CMP + Dianteisopentadecanoylphosphatidylglycerophosphate  (cytosol_0)
   Genes: MIT1002_02152

86. anteisopentadecanoyl-Phosphatidylglycerophosphate phosphohydrolase, EC 3.1.3.27
   H2O + Dianteisopentadecanoylphosphatidylglycerophosphate => Phosphate + H+ + Dianteisopentadecanoylphosphatidylglycerol  (cytosol_0)
   Genes: MIT1002_02694 or MIT1002_00163

87. anteisopentadecanoyl-Diacylglycerol kinase, EC 2.7.1.107
   ATP + 1,2-Dianteisopentadecanoyl-sn-glycerol <=> ADP + 1,2-dianteisopentadecanoyl-sn-glycerol 3-phosphate  (cytosol_0)
   Genes: MIT1002_02121 or MIT1002_00301 or MIT1002_01877

88. isoheptadecanoyl-glycerol-3-phosphate O-acyltransferase, EC 2.3.1.15
   Glycerol-3-phosphate + fa11coa => CoA + 1-isoheptadecanoyl-sn-glycerol 3-phosphate  (cytosol_0)
   Genes: MIT1002_00740 or MIT1002_04039

89. isoheptadecanoyl-1-acylglycerol-3-phosphate O-acyltransferase, EC 2.3.1.51
   fa11coa + 1-isoheptadecanoyl-sn-glycerol 3-phosphate => CoA + H+ + 1,2-diisoheptadecanoyl-sn-glycerol 3-phosphate  (cytosol_0)
   Genes: MIT1002_03188

90. isoheptadecanoyl-Diacylglycerol kinase, EC 2.7.1.107
   ATP + 1,2-Diisoheptadecanoyl-sn-glycerol <=> ADP + 1,2-diisoheptadecanoyl-sn-glycerol 3-phosphate  (cytosol_0)
   Genes: MIT1002_01877 or MIT1002_02121 or MIT1002_00301

91. isoheptadecanoyl-phosphatidate cytidylyltransferase, EC 2.7.7.41
   CTP + 1,2-diisoheptadecanoyl-sn-glycerol 3-phosphate => PPi + H+ + CDP-1,2-diisoheptadecanoylglycerol  (cytosol_0)
   Genes: MIT1002_01009

92. isoheptadecanoyl-CDPdiacylglycerol-serine O-phosphatidyltransferase, EC 2.7.8.8
   L-Serine + CDP-1,2-diisoheptadecanoylglycerol => CMP + 2 H+ + Diisoheptadecanoylphosphatidylserine  (cytosol_0)
   Genes: MIT1002_02668

93. isoheptadecanoyl-phosphatidylserine decarboxylase, EC 4.1.1.65
   2 H+ + Diisoheptadecanoylphosphatidylserine => CO2 + Diisoheptadecanoylphosphatidylethanolamine  (cytosol_0)
   Genes: MIT1002_00494

94. isoheptadecanoyl-CDPdiacylglycerol:sn-glycerol-3-phosphate 3-phosphatidyltransferase, EC 2.7.8.5
   Glycerol-3-phosphate + CDP-1,2-diisoheptadecanoylglycerol <=> CMP + Diisoheptadecanoylphosphatidylglycerophosphate  (cytosol_0)
   Genes: MIT1002_02152

95. isoheptadecanoyl-Phosphatidylglycerophosphate phosphohydrolase, EC 3.1.3.27
   H2O + Diisoheptadecanoylphosphatidylglycerophosphate => Phosphate + H+ + Diisoheptadecanoylphosphatidylglycerol  (cytosol_0)
   Genes: MIT1002_00163 or MIT1002_02694

96. Lysophospholipase L2 (2-acylglycerophosphotidate, n-C12:0), EC 3.1.1.5
   H2O + 2-dodecanoyl-sn-glycerol 3-phosphate <=> 2 H+ + Glycerol-3-phosphate + ddca  (cytosol_0)
   Genes: MIT1002_03042 or MIT1002_01302 or MIT1002_00479

97. Lysophospholipase L1 (2-acylglycerophosphotidate, n-C12:0) (periplasm), EC 3.1.1.5
   H2O + 1-dodecanoyl-sn-glycerol 3-phosphate <=> H+ + Glycerol-3-phosphate + ddca  (cytosol_0)
   Genes: MIT1002_03042 or MIT1002_01302 or MIT1002_00479

98. Lysophospholipase L2 (2-acylglycerophosphotidate, n-C18:1), EC 3.1.1.5
   H2O + 2-octadec-11-enoyl-sn-glycerol 3-phosphate <=> 2 H+ + Glycerol-3-phosphate + octadecenoate  (cytosol_0)
   Genes: MIT1002_03042 or MIT1002_00479 or MIT1002_01302

99. Lysophospholipase L1 (2-acylglycerophosphotidate, n-C18:1) (periplasm), EC 3.1.1.5
   H2O + 1-octadec-11-enoyl-sn-glycerol 3-phosphate <=> 2 H+ + Glycerol-3-phosphate + octadecenoate  (cytosol_0)
   Genes: MIT1002_03042 or MIT1002_01302 or MIT1002_00479

100. glycerol-3-phosphate acyltransferase (C18:0), EC 2.3.1.15
   H+ + Glycerol-3-phosphate + Octadecanoyl-ACP => ACP + 1-octadecanoyl-sn-glycerol 3-phosphate  (cytosol_0)
   Genes: MIT1002_04039 or MIT1002_00740

101. acyl-[acyl-carrier-protein] synthetase  (n-C16:1), EC 6.2.1.20
   ATP + ACP + hexadecenoate => PPi + AMP + 2 H+ + Hexadecenoyl-ACP  (cytosol_0)
   Genes: MIT1002_02752 or MIT1002_01734 or MIT1002_02064 or MIT1002_02267

102. 1-hexadec-7-enoyl-sn-glycerol 3-phosphate O-acyltransferase (n-C16:1), EC 2.3.1.51
   H+ + Hexadecenoyl-ACP + 1-hexadec-9-enoyl-sn-glycerol 3-phosphate => ACP + 1,2-dihexadec-9-enoyl-sn-glycerol 3-phosphate  (cytosol_0)
   Genes: MIT1002_03188

103. palmitate acyl carrier protein ligase, EC 6.2.1.20
   ATP + Palmitate + ACP => PPi + AMP + 2 H+ + Palmitoyl-ACP  (cytosol_0)
   Genes: MIT1002_02267 or MIT1002_02752

104. 1-hexadecanoyl-sn-glycerol 3-phosphate O-acyltransferase (n-C16:0), EC 2.3.1.51
   H+ + Palmitoyl-ACP + 1-hexadecanoyl-sn-glycerol 3-phosphate => ACP + 1,2-dihexadecanoyl-sn-glycerol 3-phosphate  (cytosol_0)
   Genes: MIT1002_03188

105. acyl-[acyl-carrier-protein] synthetase  (n-C8:0), EC 6.2.1.20, 6.2.1.47
   ATP + octanoate + ACP => PPi + AMP + H+ + Octanoyl-ACP  (cytosol_0)
   Genes: MIT1002_02267 or MIT1002_02752

106. laurate acyl carrier protein ligase, EC 6.2.1.20
   ATP + ddca + ACP => PPi + AMP + H+ + Dodecanoyl-ACP  (cytosol_0)
   Genes: MIT1002_02064 or MIT1002_02752 or MIT1002_01734 or MIT1002_02267

107. 1-tetradecanoyl-sn-glycerol 3-phosphate O-acyltransferase (n-C12:0), EC 2.3.1.51
   H+ + Dodecanoyl-ACP + 1-dodecanoyl-sn-glycerol 3-phosphate => ACP + 1,2-didodecanoyl-sn-glycerol 3-phosphate  (cytosol_0)
   Genes: MIT1002_03188

108. acyl-[acyl-carrier-protein] synthetase  (n-C14:1), EC 6.2.1.20
   ATP + ACP + tetradecenoate => PPi + AMP + 2 H+ + Tetradecenoyl-ACP  (cytosol_0)
   Genes: MIT1002_02064 or MIT1002_01734

109. 1-tetradec-7-enoyl-sn-glycerol 3-phosphate O-acyltransferase (n-C14:1), EC 2.3.1.51
   H+ + Tetradecenoyl-ACP + 1-tetradec-7-enoyl-sn-glycerol 3-phosphate => ACP + 1,2-ditetradec-7-enoyl-sn-glycerol 3-phosphate  (cytosol_0)
   Genes: MIT1002_03188

110. CDP-diacylglycerol synthetase (n-C14:1), EC 2.7.7.41
   CTP + 1,2-ditetradec-7-enoyl-sn-glycerol 3-phosphate => PPi + H+ + CDP-1,2-ditetradec-7-enoylglycerol  (cytosol_0)
   Genes: MIT1002_01009

111. Phosphatidylglycerol synthase (n-C14:1), EC 2.7.8.5
   Glycerol-3-phosphate + CDP-1,2-ditetradec-7-enoylglycerol <=> CMP + Phosphatidylglycerophosphate ditetradec-7-enoyl  (cytosol_0)
   Genes: MIT1002_02152

112. phosphatidylglycerol phosphate phosphatase (n-C14:1), EC 3.1.3.27
   H2O + Phosphatidylglycerophosphate ditetradec-7-enoyl => Phosphate + H+ + Phosphatidylglycerol ditetradec-7-enoyl  (cytosol_0)
   Genes: MIT1002_00163 or MIT1002_02694

113. Phosphatidylserine syntase (n-C14:1), EC 2.7.8.8
   L-Serine + CDP-1,2-ditetradec-7-enoylglycerol => CMP + 2 H+ + phosphatidylserine ditetradec-7-enoyl  (cytosol_0)
   Genes: MIT1002_02668

114. Phosphatidylserine decarboxylase (n-C14:1), EC 4.1.1.65
   2 H+ + phosphatidylserine ditetradec-7-enoyl => CO2 + phosphatidylethanolamine ditetradec-7-enoyl  (cytosol_0)
   Genes: MIT1002_00494

115. glycerol-3-phosphate acyltransferase (C14:1), EC 2.3.1.15
   2 H+ + Glycerol-3-phosphate + Tetradecenoyl-ACP => ACP + 1-tetradec-7-enoyl-sn-glycerol 3-phosphate  (cytosol_0)
   Genes: MIT1002_01734 or MIT1002_02064 or MIT1002_00740 or MIT1002_04039

116. Lysophospholipase L1 (2-acylglycerophosphotidate, n-C14:1) (periplasm), EC 3.1.1.5
   H2O + 1-tetradec-7-enoyl-sn-glycerol 3-phosphate => 2 H+ + Glycerol-3-phosphate + tetradecenoate  (cytosol_0)
   Genes: MIT1002_03042 or MIT1002_00479 or MIT1002_01302

117. Phosphatidylglycerol synthase (n-C16:0), EC 2.7.8.5
   Glycerol-3-phosphate + CDP-1,2-dihexadecanoylglycerol <=> CMP + Phosphatidylglycerophosphate dihexadecanoyl  (cytosol_0)
   Genes: MIT1002_02152

118. phosphatidylglycerol phosphate phosphatase (n-C16:0), EC 3.1.3.27
   H2O + Phosphatidylglycerophosphate dihexadecanoyl => Phosphate + H+ + Phosphatidylglycerol dihexadecanoyl  (cytosol_0)
   Genes: MIT1002_02694 or MIT1002_00163

119. apolipoprotein N-acyltransferase (phosphatidylglycerol, periplasm)
   applipoprotein + Phosphatidylglycerol dihexadecanoyl <=> H+ + Lipoprotein + 2-Acyl-sn-glycero-3-phosphoglycerol hexadecanoyl  (cytosol_0)
   Genes: MIT1002_01476

120. apolipoprotein N-acyltransferase (phosphatidylethanolamine, periplasm)
   applipoprotein + phosphatidylethanolamine dihexadecanoyl <=> H+ + Lipoprotein + 2-Acyl-sn-glycero-3-phosphoethanolamine (n-C16:0)  (cytosol_0)
   Genes: MIT1002_01476

121. 2-acyl-glycerophospho-ethanolamine acyltransferase (n-C16:0), EC 2.3.1.40
   ATP + Palmitate + 2-Acyl-sn-glycero-3-phosphoethanolamine (n-C16:0) => PPi + AMP + H+ + phosphatidylethanolamine dihexadecanoyl  (cytosol_0)
   Genes: MIT1002_02267 or MIT1002_02752

122. 2-acyl-glycerophospho-glycerol acyltransferase (n-C16:0), EC 2.3.1.40
   ATP + Palmitate + 2-Acyl-sn-glycero-3-phosphoglycerol hexadecanoyl => PPi + AMP + H+ + Phosphatidylglycerol dihexadecanoyl  (cytosol_0)
   Genes: MIT1002_02267 or MIT1002_02752

123. Lysophospholipase L2 (2-acylglycerophosphoglycerol, n-C16:0), EC 3.1.1.5
   H2O + 2-Acyl-sn-glycero-3-phosphoglycerol hexadecanoyl <=> H+ + Palmitate + Glycerophosphoglycerol  (cytosol_0)
   Genes: MIT1002_00479 or MIT1002_01302 or MIT1002_03042

124. Lysophospholipase L2 (2-acylglycerophosphotidate, n-C16:0), EC 3.1.1.5
   H2O + 2-hexadecanoyl-sn-glycerol 3-phosphate <=> 2 H+ + Glycerol-3-phosphate + Palmitate  (cytosol_0)
   Genes: MIT1002_03042 or MIT1002_00479 or MIT1002_01302

125. Phosphatidylglycerol synthase (n-C18:1), EC 2.7.8.5
   Glycerol-3-phosphate + CDP-1,2-dioctadec-11-enoylglycerol <=> CMP + Phosphatidylglycerophosphate dioctadec-11-enoyl  (cytosol_0)
   Genes: MIT1002_02152

126. phosphatidylglycerol phosphate phosphatase (n-C18:1), EC 3.1.3.27
   H2O + Phosphatidylglycerophosphate dioctadec-11-enoyl => Phosphate + H+ + Phosphatidylglycerol dioctadec-11-enoyl  (cytosol_0)
   Genes: MIT1002_00163 or MIT1002_02694

127. Lysophospholipase L2 (2-acylglycerophosphotidate, n-C18:0), EC 3.1.1.5
   H2O + 2-octadecanoyl-sn-glycerol 3-phosphate <=> 2 H+ + Glycerol-3-phosphate + ocdca  (cytosol_0)
   Genes: MIT1002_01302 or MIT1002_00479 or MIT1002_03042

128. isopentadecanoyl-glycerol-3-phosphate O-acyltransferase, EC 2.3.1.15
   Glycerol-3-phosphate + fa3coa => CoA + 1-isopentadecanoyl-sn-glycerol 3-phosphate  (cytosol_0)
   Genes: MIT1002_04039 or MIT1002_00740

129. isopentadecanoyl-1-acylglycerol-3-phosphate O-acyltransferase, EC 2.3.1.51
   fa3coa + 1-isopentadecanoyl-sn-glycerol 3-phosphate => CoA + H+ + 1,2-diisopentadecanoyl-sn-glycerol 3-phosphate  (cytosol_0)
   Genes: MIT1002_03188